B. adolescentis H1 (complicatedZ/CGP), a genome-scale metabolic model of an organism or community that the file does not name: subsystems with one or two reactions
The model file names no subsystems; reactions are grouped by the subsystem or pathway that their identifiers have in BiGG, VMH, KEGG or MetaCyc, so a group may be only a fragment of its pathway.

1. S-ribosylhomocysteine lyase, EC 4.4.1.21
   S-Ribosylhomocysteine => Homocysteine + 4-5-dihydroxy-2-3-pentanedione  (cytosol)
   Genes: AAJKHIPM_00637
Subsystem: S-adenosyl-L-methionine cycle I

1. 1,4-dihydroxy-2-naphthoate octaprenyltransferase, EC 2.5.1.74
   1-4-Dihydroxy-2-naphthoate + Farnesylfarnesylgeraniol => CO2 + PPi + 2-Demethylmenaquinol 8  (cytosol)
   Genes: AAJKHIPM_00767
2. GTP 7,8-8,9-dihydrolase, EC 3.5.4.16
   H2O + GTP => Formate + H+ + 7,8-Dihydroneopterin 3'-triphosphate  (cytosol)
   Genes: AAJKHIPM_00731
Subsystem: superpathway of chorismate metabolism

1. diphosphate phosphohydrolase, EC 3.6.1.1
   H2O + PPi => 2 Phosphate + H+  (cytosol)
   Genes: AAJKHIPM_01631
Subsystem: (aminomethyl)phosphonate degradation

1. ATP:acetate phosphotransferase, EC 2.7.2.1, 2.7.2.15
   ATP + Acetate <=> ADP + Acetylphosphate  (cytosol)
   Genes: AAJKHIPM_00338
2. acetyl-CoA:phosphate acetyltransferase, EC 2.3.1.8
   Phosphate + Acetyl-CoA <=> CoA + Acetylphosphate  (cytosol)
   Genes: AAJKHIPM_00339
Subsystem: Taurine and hypotaurine metabolism

1. 1D-myo-Inositol 1-phosphate phosphohydrolase, EC 3.1.3.25
   H2O + Inositol 1-phosphate => Phosphate + L-Inositol  (cytosol)
   Genes: AAJKHIPM_00574
2. 1D-myo-Inositol 4-phosphate phosphohydrolase, EC 3.1.3.25
   H2O + Inositol 4-phosphate => Phosphate + L-Inositol  (cytosol)
   Genes: AAJKHIPM_00574
Subsystem: Inositol phosphate metabolism

1. lauroyl-CoA hydrolase, EC 3.1.2.2
   H2O + Lauroyl-CoA => CoA + H+ + ddca  (cytosol)
   Genes: AAJKHIPM_00727
Subsystem: sporopollenin precursors biosynthesis

1. acetaldehyde:NAD+ oxidoreductase (CoA-acetylating), EC 1.2.1.10
   NAD + CoA + Acetaldehyde <=> NADH + Acetyl-CoA + H+  (cytosol)
   Genes: AAJKHIPM_00828 or AAJKHIPM_00828
2. L-Phenylalanine:2-oxoglutarate aminotransferase, EC 2.6.1.1, 2.6.1.5, 2.6.1.57
   2-Oxoglutarate + L-Phenylalanine <=> L-Glutamate + Phenylpyruvate  (cytosol)
   Genes: AAJKHIPM_01441 or AAJKHIPM_00961 or AAJKHIPM_00961 or AAJKHIPM_00909 or AAJKHIPM_00886
Subsystem: Phenylalanine metabolism

1. L-Aspartate-4-semialdehyde hydro-lyase (adding pyruvate and cyclizing), EC 4.2.1.52
   Pyruvate + L-Aspartate4-semialdehyde => 2 H2O + H+ + Dihydrodipicolinate  (cytosol)
   Genes: AAJKHIPM_01776
Subsystem: L-lysine biosynthesis I

1. glycerol transport in/out via diffusion reversible
   Glycerol [cytosol] <=> Glycerol [extracellular]
   Genes: AAJKHIPM_01601
Subsystem: glycerol degradation I

1. L-Glutamate:tRNA(Glu) ligase (AMP-forming), EC 6.1.1.17, 6.1.1.24
   ATP + L-Glutamate + tRNA-Glu => PPi + AMP + H+ + L-Glutamyl-tRNA-Glu  (cytosol)
   Genes: AAJKHIPM_00983 or AAJKHIPM_00983
Subsystem: Porphyrin and chlorophyll metabolism

1. phosphate:oxaloacetate carboxy-lyase (adding phosphate;phosphoenolpyruvate-forming), EC 4.1.1.31
   Phosphate + Oxaloacetate + H+ <=> H2O + CO2 + Phosphoenolpyruvate  (cytosol)
   Genes: AAJKHIPM_01141
2. Acetyl-CoA:formate C-acetyltransferase, EC 2.3.1.54
   Acetyl-CoA + Formate => CoA + Pyruvate  (cytosol)
   Genes: AAJKHIPM_01296
Subsystem: Pyruvate metabolism

1. ATP:lipoate adenylyltransferase, EC 2.7.7.63
   ATP + Lipoate => PPi + Lipoyl-AMP  (cytosol)
   Genes: AAJKHIPM_01736
2. ATP:lipoate adenylyltransferase, EC 2.7.7.63
   ATP + (R)-Lipoic acid => PPi + Lipoyl-AMP  (cytosol)
   Genes: AAJKHIPM_01736
Subsystem: Lipoic acid metabolism

1. Biotin:CoA ligase (AMP-forming), EC 6.2.1.11, 6.3.4.10, 6.3.4.11
   ATP + BIOT => PPi + Biotinyl-5-AMP  (cytosol)
   Genes: AAJKHIPM_00901
2. Biotinyl-5'-AMP:apo-[carboxylase] ligase (AMP-forming), EC 6.3.4.10, 6.3.4.11, 6.3.4.15
   Biotinyl-5-AMP + Apo-[carboxylase] <=> AMP + H+ + Holo-[carboxylase]  (cytosol)
   Genes: AAJKHIPM_00901
Subsystem: Biotin metabolism

1. carbonate hydro-lyase (carbon-dioxide-forming), EC 4.2.1.1
   H+ + H2CO3 <=> H2O + CO2  (cytosol)
   Genes: AAJKHIPM_01143
2. carbamate hydro-lyase, EC 3.5.1.110, 4.2.1.104
   2 H+ + Carbamate => CO2 + NH3  (cytosol)
Subsystem: Nitrogen metabolism

1. L-Tyrosine:2-oxoglutarate aminotransferase, EC 2.6.1.1, 2.6.1.5, 2.6.1.57
   2-Oxoglutarate + L-Tyrosine <=> L-Glutamate + p-hydroxyphenylpyruvate  (cytosol)
   Genes: AAJKHIPM_01441 or AAJKHIPM_00961 or AAJKHIPM_00961 or AAJKHIPM_00961 or AAJKHIPM_00909 or AAJKHIPM_00886
Subsystem: Ubiquinone and other terpenoid-quinone biosynthesis

1. L-Proline:tRNA(Pro) ligase (AMP-forming), EC 6.1.1.15
   ATP + L-Proline + tRNA(Pro) => PPi + AMP + 2 H+ + L-Prolyl-tRNA(Pro)  (cytosol)
   Genes: AAJKHIPM_00678
Subsystem: Aminoacyl-tRNA biosynthesis

1. D-Fructose 1-phosphate D-glyceraldehyde-3-phosphate-lyase, EC 4.1.2.13
   D-fructose-1-phosphate <=> Glycerone-phosphate + D-Glyceraldehyde  (cytosol)
   Genes: AAJKHIPM_01100
Subsystem: Fructose and mannose metabolism

1. Phosphoenolpyruvate:glycerone phosphotransferase, EC 2.7.1.121
   Phosphoenolpyruvate + Glycerone <=> Pyruvate + Glycerone-phosphate  (cytosol)
   Genes: AAJKHIPM_00994
Subsystem: glycerol degradation V

1. L-cysteinylglycine dipeptidase, EC 3.4.11.1, 3.4.11.2, 3.4.11.23
   H2O + Cys-Gly <=> Glycine + L-Cysteine  (cytosol)
   Genes: AAJKHIPM_01504 or AAJKHIPM_01504 or AAJKHIPM_01778 or AAJKHIPM_00674
Subsystem: Glutathione metabolism

1. rxn11040, EC 1.1.1.343, 1.1.1.44
   NAD + 6-Phospho-D-gluconate => NADH + CO2 + D-Ribulose5-phosphate  (cytosol)
   Genes: AAJKHIPM_00463 or AAJKHIPM_00960
Subsystem: heterolactic fermentation

1. F(1)-ATPase, EC 3.6.3.14, 7.1.2.2
   ADP [cytosol] + Phosphate [cytosol] + 4 H+ [extracellular] <=> H2O [cytosol] + ATP [cytosol] + 3 H+ [cytosol]
   Genes: AAJKHIPM_01660 or AAJKHIPM_01658 or AAJKHIPM_01659 or (AAJKHIPM_01661 and AAJKHIPM_01664 and AAJKHIPM_01663 and AAJKHIPM_01665 and AAJKHIPM_01662)
Subsystem: ATP biosynthesis

1. alanine racemase, EC 5.1.1.1
   L-Alanine <=> D-Alanine  (cytosol)
   Genes: AAJKHIPM_00634 or AAJKHIPM_01390
2. D-AlanineD-Alanine ligase (ADP-forming), EC 6.3.2.4
   ATP + 2 D-Alanine => ADP + Phosphate + H+ + Ala-Ala  (cytosol)
   Genes: AAJKHIPM_00971
Subsystem: D-Alanine metabolism

1. Acetoacetate:CoA ligase (AMP-forming), EC 6.2.1.16
   ATP + CoA + Acetoacetate => PPi + AMP + H+ + Acetoacetyl-CoA  (cytosol)
   Genes: AAJKHIPM_00239 or AAJKHIPM_00244 or AAJKHIPM_01683 or AAJKHIPM_00301
Subsystem: Butanoate metabolism

1. Stearoyl-CoA hydrolase, EC 3.1.2.2
   H2O + strcoa => CoA + H+ + ocdca  (cytosol)
   Genes: AAJKHIPM_00727
Subsystem: Biosynthesis of unsaturated fatty acids

1. adenosine 3',5'-bisphosphate,sulfite:oxidized-thioredoxin oxidoreductase (3'-phosphoadenosine-5'-phosphosulfate -forming), EC 1.8.4.8
   3-phosphoadenylylsulfate + trdrd => Adenosine 3-5-bisphosphate + H+ + Sulfite + trdox  (cytosol)
   Genes: AAJKHIPM_01726
Subsystem: Sulfur metabolism

1. UDP-N-acetyl-D-glucosamine:undecaprenyl-phosphate N-acetyl-D-glucosamine phosphotransferase, EC 2.7.8.33
   UDP-N-acetylglucosamine + Undecaprenylphosphate <=> UMP + Undecaprenyl diphospho N-acetyl-glucosamine  (cytosol)
   Genes: AAJKHIPM_00686
Subsystem: enterobacterial common antigen biosynthesis

1. fumarate reductase complex (i.e. FRD, involved in anaerobic respiration, repressed in aerobic respiration), EC 1.3.5.1, 1.3.99.1
   Succinate + Ubiquinone-8 <=> Fumarate + Ubiquinol-8  (cytosol)
   Genes: AAJKHIPM_00529 or AAJKHIPM_00528
Subsystem: aerobic respiration I (cytochrome c)

1. Palmitoyl-CoA hydrolase, EC 3.1.2.2, 3.1.2.22
   H2O + Palmitoyl-CoA => CoA + H+ + Palmitate  (cytosol)
   Genes: AAJKHIPM_00727
Subsystem: Fatty acid elongation

1. 2-Phosphoglycolate phosphohydrolase, EC 3.1.3.18
   H2O + 2-Phosphoglycolate => Phosphate + Glycolate  (cytosol)
   Genes: AAJKHIPM_00182
Subsystem: Glyoxylate and dicarboxylate metabolism

1. 4-Carboxymuconolactone carboxy-lyase, EC 4.1.1.44
   H+ + 4-Carboxymuconolactone => CO2 + 3-oxoadipate-enol-lactone  (cytosol)
   Genes: AAJKHIPM_00037 or AAJKHIPM_00292
Subsystem: Benzoate degradation

1. acyl-coenzyme A ligase, EC 6.2.1.3
   ATP + CoA + ocdca => PPi + AMP + H+ + strcoa  (cytosol)
   Genes: AAJKHIPM_00239 or AAJKHIPM_00244 or AAJKHIPM_01683 or AAJKHIPM_00301
2. acyl-coenzyme A ligase, EC 6.2.1.3
   ATP + CoA + Myristic acid => PPi + AMP + H+ + Myristoyl-CoA  (cytosol)
   Genes: AAJKHIPM_00239 or AAJKHIPM_00244 or AAJKHIPM_01683 or AAJKHIPM_00301
Subsystem: long-chain fatty acid activation

1. Glycerol:NAD+ oxidoreductase, EC 1.1.1.-, 1.1.1.1, 1.1.1.21
   NAD + Glycerol <=> NADH + H+ + D-Glyceraldehyde  (cytosol)
   Genes: AAJKHIPM_00828
Subsystem: Glycerolipid metabolism

1. 4-Nitrophenyl phosphate phosphohydrolase, EC 3.1.3.1, 3.1.3.2, 3.1.3.41
   H2O + 4-Nitrophenyl phosphate => Phosphate + PNP  (cytosol)
   Genes: AAJKHIPM_01207
Subsystem: Aminobenzoate degradation

1. (S)-dihydroorotate:quinone oxidoreductase, EC 1.3.3.1, 1.3.5.2
   S-Dihydroorotate + Ubiquinone-8 => Orotate + Ubiquinol-8  (cytosol)
   Genes: AAJKHIPM_00975
Subsystem: superpathway of histidine, purine, and pyrimidine biosynthesis

1. glycinamide ribonucleotide transformylase, EC 2.1.2.-
   ATP + Formate + GAR => ADP + Phosphate + H+ + N-Formyl-GAR  (cytosol)
   Genes: AAJKHIPM_00598
Subsystem: superpathway of purine nucleotides de novo biosynthesis II

1. D-glucose-6-phosphate:NADP+ 1-oxidoreductase, EC 1.1.1.363, 1.1.1.49
   NADP + D-glucose-6-phosphate <=> NADPH + H+ + 6-phospho-D-glucono-1-5-lactone  (cytosol)
   Genes: AAJKHIPM_00460
Subsystem: pentose phosphate pathway (oxidative branch) I

1. 4-amino-5-aminomethyl-2-methylpyrimidine aminohydrolase, EC 3.5.99.2
   H2O + H+ + (4-amino-2-methylpyrimidin-5-yl)methanaminium <=> NH3 + Toxopyrimidine  (cytosol)
   Genes: AAJKHIPM_01259 or AAJKHIPM_00014
Subsystem: base-degraded thiamine salvage

1. ATP:[ThiS] adenylyltransferase, EC 2.7.7.73, 2.7.7.M15
   PPi + Adenylated-ThiS-Proteins => ATP + C-terminal Gly-Gly residue  (cytosol)
   Genes: AAJKHIPM_01072
2. thiazole synthase, EC 2.8.1.10
   2 H2O + H+ + (2R,5Z)-4-methyl-5-[2-(phosphonatooxy)ethylidene]-2,5-dihydro-1,3-thiazole-2-carboxylate + C-terminal Gly-Gly residue => 1-deoxy-D-xylulose5-phosphate + Iminoglycine + C-terminal Gly-NH-CH(2)-C(O)SH residue  (cytosol)
   Genes: AAJKHIPM_01073
Subsystem: thiazole biosynthesis II (aerobic bacteria)

1. pyruvate:NAD+ 2-oxidoreductase (CoA-acetylating), EC 1.2.1.-, 1.2.1.M10, 1.2.4.1
   NAD + CoA + Pyruvate => NADH + CO2 + Acetyl-CoA  (cytosol)
   Genes: AAJKHIPM_01242
Subsystem: pyruvate fermentation to acetate and lactate I

1. rxn43581_c0, EC 1.17.7.3
   H2O + 1-Hydroxy-2-methyl-2-butenyl 4-diphosphate + Oxidized-flavodoxins <=> 2 H+ + 2-C-methyl-D-erythritol2-4-cyclodiphosphate + Reduced-flavodoxins  (cytosol)
   Genes: AAJKHIPM_01486
Subsystem: methylerythritol phosphate pathway I

1. alpha-D-glucosyl-3-phospho-D-glycerate phosphohydrolase, EC 3.1.3.85
   H2O + (2R)-2-(alpha-D-Glucopyranosyloxy)-3-(phosphonooxy)propanoate <=> Phosphate + (2R)-2-(alpha-D-glucopyranosyloxy)-3-hydroxypropanoate  (cytosol)
   Genes: AAJKHIPM_00019
Subsystem: glucosylglycerate biosynthesis I

1. maltodextrin phosphorylase, EC 2.4.1.1
   Phosphate + Maltotetraose => Glucose-1-phosphate + Amylotriose  (cytosol)
   Genes: AAJKHIPM_01135
Subsystem: glycogen degradation I

1. 6-Amino-2-oxohexanoate cyclation
   2-Oxo-6-aminocaproate => H2O + H+ + delta1-Piperideine-2-carboxylate  (cytosol)
Subsystem: Lysine degradation

1. rxn02989
   2-Amino-3-carboxymuconate semialdehyde => H2O + Quinolinate  (cytosol)
Subsystem: Tryptophan metabolism

1. RXN-8243
   H2O2 + 2-Oxo-6-aminocaproate => H2O + CO2 + 5-Aminopentanoate  (cytosol)
Subsystem: L-lysine degradation VII